# Mannose Metabolism (SMP0404816)

Organism: Bacteroides ovatus SD CMC 3f
Category: Metabolite Pathway / Metabolic
Propagated by homology from SMP0000842

## Summary
Escherichia coli can utilize D-mannose for its sole carbon and energy source. Alpha-D-mannose is introduced into the cytoplasm through a mannose PTS permease. A phosphotransferase system (PTS) takes up mannose producing D-mannose-6-phosphate which is then converted to D-fructose-6-phosphate via an isomerase. D-fructose-6-phosphate is an intermediate of glycolysis and can enter the pathways of metabolism. The first two enzymes in the pathway catalyze isomerizations that interconvert phosphorylated aldohexoses (β-D-glucose-6-phosphate, D-mannose-6-phosphate) and phosphorylated ketohexoses (D-fructose-6-phosphate). The reaction catalyzed by mannose-6-phosphate isomerase that produces D-mannose-6-phosphate is the first committed step in the biosynthesis of the activated mannose donor GDP-α-D-mannose. D-mannose-6-phosphate is then converted to GDP-D-mannose by the interaction of phosphomannomutase and mannose-1-phosphate guanylyltransferase. GDP-D-mannose produces GDP-L-fucose beginning with the dehydration to GDP-4-dehydro-6-deoxy-D-mannose. GDP-fucose is synthesized by a two step epimerase and reductase of GDP-4-dehydro-6-deoxy-D-mannose. L-fucose then enters the colanic acid building blocks biosynthesis pathway.